One subsystem of 794851.3 (emmamglass/PATHGENN), a genome-scale metabolic model of Helicobacter pylori Sat464: 10 reactions and 9 genes.
The model file names no subsystems; reactions are grouped by the subsystem or pathway that their identifiers have in BiGG, VMH, KEGG or MetaCyc, so a group may be only a fragment of its pathway.
The model names genes by KEGG entries, such as heq:HPF32_0955. These are probably homologs, not this organism's own genes.

reaction | equation | compartment | EC | gene rule | PMID
1-Deoxy-D-Xylulose-5-Phosphate Synthase | Pyruvate + H+ + Glyceraldehyde3-phosphate -> CO2 + 1-deoxy-D-xylulose5-phosphate | cytosol | 2.2.1.7 | heq:HPF32_0955 | -
Hydroxymethylpyrimidine Kinase (Phosphorylating) | Toxopyrimidine + ATP <-> ADP + H+ + 4-Amino-5-phosphomethyl-2-methylpyrimidine | cytosol | 2.7.1.49 | hpt:HPSAT_02500 | -
Hydroxymethylpyrimidine Phosphokinase | 4-Amino-5-phosphomethyl-2-methylpyrimidine + ATP <-> 4-Amino-2-methyl-5-diphosphomethylpyrimidine + ADP | cytosol | 2.7.4.7 | hpt:HPSAT_02500 | -
Tmp-Ppase | 4-Methyl-5--2-phosphoethyl-thiazole + H+ + 4-Amino-2-methyl-5-diphosphomethylpyrimidine <-> PPi + Thiamine phosphate | cytosol | 2.5.1.3 | hpt:HPSAT_02505 | -
Rxnqt-4191.D | Thiamine phosphate + H2O -> Thiamin + Phosphate + H+ | cytosol | 3.1.3.-, 3.1.3.100, 3.1.3.2 | psuu:Psuf_007680 or far:ABE41_002295 | -
Thiamine Pyrophosphokinase | ATP + Thiamin <-> AMP + TPP + H+ | cytosol | 2.7.6.2 | hpu:HPCU_06595 | -
Thiamin Diphosphate Phosphohydrolase | TPP + H2O <-> Phosphate + H+ + Thiamine phosphate | cytosol | 3.6.1.15 | psuu:Psuf_007680 or far:ABE41_002295 | -
ATP:thiamin-phosphate phosphotransferase | ATP + Thiamine phosphate -> ADP + TPP | cytosol | 2.7.4.16 | vpr:Vpar_1042 | -
Thiamin Hydrolase | 4-Methyl-5--2-hydroxyethyl-thiazole + Toxopyrimidine -> H2O + Thiamin | cytosol | 3.5.99.2 | hpt:HPSAT_06220 | -
Hydroxyethylthiazole Kinase | ATP + 4-Methyl-5--2-hydroxyethyl-thiazole <-> ADP + H+ + 4-Methyl-5--2-phosphoethyl-thiazole | cytosol | 2.7.1.50 | hpt:HPSAT_02495 | -

Genes: psuu:Psuf_007680, far:ABE41_002295, heq:HPF32_0955, hpt:HPSAT_02500, hpt:HPSAT_02505, hpt:HPSAT_06220, vpr:Vpar_1042, hpu:HPCU_06595, hpt:HPSAT_02495

Subsystem: Thiamine metabolism